947 (emmaatlls/git_repository_emma): Nicotinate and nicotinamide metabolism
Organism: an organism or community that the file does not name
3 reactions and 1 gene.
The model file names no subsystems; reactions are grouped by the subsystem or pathway that their identifiers have in BiGG, VMH, KEGG or MetaCyc, so a group may be only a fragment of its pathway.

- L-Aspartate + NAD+ → 2 H+ + Iminoaspartate + NADH in the cytosol. L-aspartate oxidase (EC 1.4.1.21), encoded by BCAAOG_01402. Rhea 42440, 42441; KEGG R07410; MetaNetX MNXR96089.
- L-Aspartate + NADP+ → 2 H+ + Iminoaspartate + NADPH in the cytosol. L-aspartate oxidase (EC 1.4.1.21), encoded by BCAAOG_01402. Rhea 42444, 42445; KEGG R07407; MetaNetX MNXR96090.
- H+ + Nicotinate + 5-Phospho-alpha-D-ribose 1-diphosphate ⇌ Nicotinate D-ribonucleotide + Diphosphate in the cytosol. NAPRTase (rev) (EC 2.4.2.11), no gene assigned. Rhea 13393, 13394; MetaNetX MNXR101910.